# Cardiolipin Biosynthesis CL(15:0/a-15:0/a-15:0/i-21:0) (SMP0662981)

Organism: Rattus norvegicus
Category: Metabolite Pathway / Metabolic
Propagated by homology from SMP0222469

## Description
Cardiolipin (CL) is an important component of the inner mitochondrial membrane where it constitutes about 20% of the total lipid composition. It is essential for the optimal function of numerous enzymes that are involved in mitochondrial energy metabolism (Wikipedia). Cardiolipin biosynthesis occurs mainly in the mitochondria, but there also exists an alternative synthesis route for CDP-diacylglycerol that takes place in the endoplasmic reticulum. This second route may supplement this pathway. All membrane-localized enzymes are coloured dark green in the image. First, dihydroxyacetone phosphate (or glycerone phosphate) from glycolysis is used by the cytosolic enzyme glycerol-3-phosphate dehydrogenase [NAD(+)] to synthesize sn-glycerol 3-phosphate. Second, the mitochondrial outer membrane enzyme glycerol-3-phosphate acyltransferase esterifies an acyl-group to the sn-1 position of sn-glycerol 3-phosphate to form 1-acyl-sn-glycerol 3-phosphate (lysophosphatidic acid or LPA). Third, the enzyme 1-acyl-sn-glycerol-3-phosphate acyltransferase converts LPA into phosphatidic acid (PA or 1,2-diacyl-sn-glycerol 3-phosphate) by esterifying an acyl-group to the sn-2 position of the glycerol backbone. PA is then transferred to the inner mitochondrial membrane to continue cardiolipin synthesis. Fourth, magnesium-dependent phosphatidate cytidylyltransferase catalyzes the conversion of PA into CDP-diacylglycerol. Fifth, CDP-diacylglycerol--glycerol-3-phosphate 3-phosphatidyltransferase synthesizes phosphatidylglycerophosphate (PGP). Sixth, phosphatidylglycerophosphatase and protein-tyrosine phosphatase dephosphorylates PGP to form phosphatidylglycerol (PG). Last, cardiolipin synthase catalyzes the synthesis of cardiolipin by transferring a phosphatidyl group from a second CDP-diacylglycerol to PG. It requires a divalent metal cation cofactor.

## References
PMID 15057822, PMID 22673903, PMID 15489334, PMID 15632090